Organism: Bos taurus
Category: Metabolite Pathway / Metabolic
Propagated by homology from SMP0032483

Summary
A triglyceride (TG, triacylglycerol, TAG, or triacylglyceride) is an ester derived from glycerol and three fatty acids. Triglycerides are the main constituents of body fat in humans and other animals, as well as vegetable fat. They are also present in the blood to enable the bidirectional transference of adipose fat and blood glucose from the liver, and are a major component of human skin oils. (Wikipedia) De novo biosynthesis of triglycerides is also known as the phosphatidic acid pathway, and it is mainly associated with the liver and adipose tissue. All membrane-localized enzymes are coloured dark green in the image. First, dihydroxyacetone phosphate (or glycerone phosphate) from glycolysis is used by the cytosolic enzyme glycerol-3-phosphate dehydrogenase [NAD(+)] to synthesize sn-glycerol 3-phosphate. Second, the mitochondrial outer membrane enzyme glycerol-3-phosphate acyltransferase esterifies an acyl-group to the sn-1 position of sn-glycerol 3-phosphate to form 1-acyl-sn-glycerol 3-phosphate (lysophosphatidic acid or LPA). The next three steps are localized to the endoplasmic reticulum membrane. The enzyme 1-acyl-sn-glycerol-3-phosphate acyltransferase converts LPA into phosphatidic acid (1,2-diacyl-sn-glycerol 3-phosphate) by esterifying an acyl-group to the sn-2 position of the glycerol backbone. Next, magnesium-dependent phosphatidate phosphatase catalyzes the conversion of phosphatidic acid into diacylglycerol. Last, the enzyme diacylglycerol O-acyltransferase synthesizes triacylglycerol from diacylglycerol and a fatty acyl-CoA.

Reactions among these elements
1. Dihydroxyacetone phosphate + NADH => Glycerol 3-phosphate + NAD; catalyst: Glycerol-3-phosphate dehydrogenase [NAD(+)], cytoplasmic (GPD1)
2. Tetradecanoyl-CoA  + Glycerol 3-phosphate => Coenzyme A + LysoPA(14:0/0:0); catalyst: Glycerol-3-phosphate acyltransferase (GNPAT), glycerol-3-phosphate acyltransferase
3. LysoPA(14:0/0:0) + Dihomo-γ-Linolenoyl-CoA => Coenzyme A + PA(14:0/20:3(8Z,11Z,14Z)); catalyst: 1-Acyl-sn-glycerol-3-phosphate acyltransferase (AGPAT1)
4. PA(14:0/20:3(8Z,11Z,14Z)) + Water => DG(14:0/20:3(8Z,11Z,14Z)/0:0) + Phosphate; catalyst: Phosphatidate phosphatase
5. DG(14:0/20:3(8Z,11Z,14Z)/0:0) + Gondoyl-CoA => TG(14:0/20:3(8Z,11Z,14Z)/20:1(11Z)) + Coenzyme A; catalyst: Diacylglycerol O-acyltransferase

Proteins
Glycerol-3-phosphate dehydrogenase [NAD(+)], cytoplasmic (GPD1, Q5EA88)

Metabolites
Coenzyme A; DG(14:0/20:3(8Z,11Z,14Z)/0:0); Dihomo-γ-Linolenoyl-CoA; Dihydroxyacetone phosphate; Glycerol 3-phosphate; Gondoyl-CoA; Hydrogen Ion; LysoPA(14:0/0:0); NAD; NADH; PA(14:0/20:3(8Z,11Z,14Z)); Phosphate; Tetradecanoyl-CoA ; TG(14:0/20:3(8Z,11Z,14Z)/20:1(11Z)); Water

References
PMID 16305752, PMID 16276094, PMID 11860120, PMID 19393038, PMID 11827942, PMID 12077321

Pathway: De Novo Triacylglycerol Biosynthesis TG(14:0/20:3(8Z,11Z,14Z)/20:1(11Z)) (SMP0159117)